One subsystem of C1R06 (sirno/niche_expansion_data), a genome-scale metabolic model of an organism or community that the file does not name: 8 reactions and 9 genes.
The model file names no subsystems; reactions are grouped by the subsystem or pathway that their identifiers have in BiGG, VMH, KEGG or MetaCyc, so a group may be only a fragment of its pathway.

reaction | equation | compartment | EC | gene rule | PMID
4 hydroxyphenylacetate 3 monooxygenase FADH2 | Flavin adenine dinucleotide reduced + O2 + 4-Hydroxyphenylacetate -> Flavin adenine dinucleotide oxidized + H2O + 3-4-Dihydroxyphenylacetate | cytosol | 1.14.14.9 | SEED_fig_6666666_304724_peg_3132 | -
3 4 dihydroxyphenylacetate 2 3 dioxygenase | O2 + 3-4-Dihydroxyphenylacetate -> H+ + 2-Hydroxy-5-carboxymethylmuconate-Semialdehyde | cytosol | 1.13.11.15 | SEED_fig_6666666_304724_peg_2933 | -
4 carboxy 2 hydroxymuconate 6 semialdehyde dehydrogenase | H2O + Nicotinamide adenine dinucleotide + 2-Hydroxy-5-carboxymethylmuconate-Semialdehyde -> 2 H+ + Nicotinamide adenine dinucleotide - reduced + 5-Carboxymethyl-2-hydroxymuconate | cytosol | 1.2.1.60 | SEED_fig_6666666_304724_peg_1781 | -
5 carboxymethyl 2 hydroxymuconate delta isomerase | 5-Carboxymethyl-2-hydroxymuconate -> 5-Carboxy-2-oxohept-3-enedioate | cytosol | 5.3.3.10 | SEED_fig_6666666_304724_peg_1780 | -
5 carboxy 2 oxohept 3 enedioate decarboxylation | H+ + 5-Carboxy-2-oxohept-3-enedioate -> CO2 + 2-Hydroxyhepta-2-4-dienedioate | cytosol | - | SEED_fig_6666666_304724_peg_1231 or SEED_fig_6666666_304724_peg_1782 or SEED_fig_6666666_304724_peg_1783 | -
2hh24dd hydratase | H2O + 2-Hydroxyhepta-2-4-dienedioate -> 4-Hydroxy-2-ketopimelate | cytosol | - | SEED_fig_6666666_304724_peg_1785 | -
4h2kpi Lyase | 4-Hydroxy-2-ketopimelate -> Pyruvate + Succinic semialdehyde | cytosol | 4.1.2.52 | SEED_fig_6666666_304724_peg_1784 | -
4 hydroxyphenylacetate 3 monooxygenase nadh | H+ + Nicotinamide adenine dinucleotide - reduced + O2 + 4-Hydroxyphenylacetate -> H2O + Nicotinamide adenine dinucleotide + 3-4-Dihydroxyphenylacetate | cytosol | 1.14.14.9 | SEED_fig_6666666_304724_peg_3132 | -

Subsystem: 4 hydroxyphenylacetate catabolism